SRR9219969.asm1 (Gibbons-Lab/2021_microbiome_course_data): Alternate Carbon source
Organism: an organism or community that the file does not name
3 reactions and 5 genes.
The model file names no subsystems; reactions are grouped by the subsystem or pathway that their identifiers have in BiGG, VMH, KEGG or MetaCyc, so a group may be only a fragment of its pathway.

- D Galactosamine C6H13NO5 [periplasm] + Phosphoenolpyruvate [cytosol] → D Galactosamine 6 phosphate C6H14NO8P [cytosol] + Pyruvate [cytosol]. D Galactosamine transport via PEPPyr  periplasm, encoded by k141_154_167 and k141_154_172 and k141_154_173.
- D Galactosamine 6 phosphate C6H14NO8P + H2O → Ammonium + D-Tagatose 6-phosphate in the cytosol. N Acetyl D Galactosamine 6 phosphate isomerase (EC 5.3.1.-), encoded by k141_154_174.
- H2O + Raffinose → D-Fructose + Melibiose in the periplasm. Raffinose hydrolase (EC 3.2.1.26), encoded by k141_106_97.

Genes: k141_154_174, k141_154_167, k141_154_172, k141_154_173, k141_106_97